Pathway: Amino sugar and nucleotide sugar metabolism - Riemerella anatipestifer RA-CH-2
KEGG pathway rae00520
Organism: Riemerella anatipestifer RA-CH-2 (Prokaryotes > Bacteria > Bacteroidota > Riemerella)
Derived from the reference map by orthology, which does not show that the pathway is active here.
Class: Metabolism > Glycan biosynthesis and metabolism

[GDP-Man biosynthesis, Fru-6P => GDP-Man (module M01000, complete in this genome)]
Step 1: D-Fructose 6-phosphate <=> D-Mannose 6-phosphate. D-Mannose 6-phosphate <=> D-Fructose 6-phosphate (R00772, EC 5.3.1.8). Catalysed by mannose-6-phosphate isomerase: G148_0622.
Step 2: D-Mannose 6-phosphate <=> D-Mannose 1-phosphate (R01818, EC 5.4.2.8). Catalysed by phosphomannomutase: G148_0500.
Step 3: D-Mannose 1-phosphate <=> GDP-mannose. GTP + D-Mannose 1-phosphate <=> Diphosphate + GDP-mannose (R00885, EC 2.7.7.13). Catalysed by mannose-1-phosphate guanylyltransferase: G148_0342.

[UDP-GlcA/GalA biosynthesis, UDP-Glc => UDP-GlcA => UDP-GalA (module M00999, complete in this genome)]
Step 1: UDP-glucose => UDP-glucuronate. UDP-glucose + H2O + 2 NAD+ <=> UDP-glucuronate + 2 NADH + 2 H+ (R00286, EC 1.1.1.22). Catalysed by UDPglucose 6-dehydrogenase: G148_0063.
Step 2: UDP-glucuronate <=> UDP-D-galacturonate (R01385, EC 5.1.3.6). Catalysed by UDP-glucuronate 4-epimerase: G148_0261.

[UDP-Galf biosynthesis, UDP-Glc => UDP-Galf (module M01004, complete in this genome)]
Step 1: UDP-glucose <=> UDP-alpha-D-galactose (R00291, EC 5.1.3.2). Catalysed by UDP-glucose 4-epimerase: G148_1240.
Step 2: UDP-alpha-D-galactose <=> UDP-alpha-D-galactofuranose (R00505, EC 5.4.99.9). Catalysed by UDP-galactopyranose mutase: G148_0116.

[UDP-MurNAc biosynthesis, Fru-6P => UDP-MurNAc (module M00995, partly present)]
Step 1: D-Fructose 6-phosphate => D-Glucosamine 6-phosphate. L-Glutamine + D-Fructose 6-phosphate <=> L-Glutamate + D-Glucosamine 6-phosphate (R00768, EC 2.6.1.16). Catalysed by glutamine---fructose-6-phosphate transaminase (isomerizing): G148_1944.
Step 2: D-Glucosamine 6-phosphate <=> alpha-D-Glucosamine 1-phosphate. Reaction R02060. No gene is listed for this step.
Step 3: alpha-D-Glucosamine 1-phosphate => N-Acetyl-alpha-D-glucosamine 1-phosphate. Reaction R05332. No gene is listed for this step.
Step 4: N-Acetyl-alpha-D-glucosamine 1-phosphate => UDP-N-acetyl-alpha-D-glucosamine. Reaction R00416. No gene is listed for this step.
Step 5: UDP-N-acetyl-alpha-D-glucosamine => UDP-N-acetyl-3-(1-carboxyvinyl)-D-glucosamine. Phosphoenolpyruvate + UDP-N-acetyl-alpha-D-glucosamine <=> UDP-N-acetyl-3-(1-carboxyvinyl)-D-glucosamine + Orthophosphate (R00660, EC 2.5.1.7). Catalysed by UDP-N-acetylglucosamine 1-carboxyvinyltransferase: G148_0459.
Step 6: UDP-N-acetyl-3-(1-carboxyvinyl)-D-glucosamine => UDP-N-acetylmuramate. UDP-N-acetylmuramate + NAD+ <=> UDP-N-acetyl-3-(1-carboxyvinyl)-D-glucosamine + NADH + H+ (R03191, EC 1.3.1.98). Catalysed by UDP-N-acetylmuramate dehydrogenase: G148_0452. Alternatively: UDP-N-acetylmuramate + NADP+ <=> UDP-N-acetyl-3-(1-carboxyvinyl)-D-glucosamine + NADPH + H+ (R03192, EC 1.3.1.98). Catalysed by UDP-N-acetylmuramate dehydrogenase: G148_0452.

[UDP-MurNAc biosynthesis, anhMurNAc => UDP-MurNAc (module M00996, partly present)]
Step 1: 1,6-Anhydro-N-acetyl-beta-muramate => N-Acetylmuramic acid 6-phosphate. ATP + 1,6-Anhydro-N-acetyl-beta-muramate + H2O <=> ADP + N-Acetylmuramic acid 6-phosphate (R12755, EC 2.7.1.170). Catalysed by anhydro-N-acetylmuramic acid kinase: G148_1363.
Step 2: N-Acetylmuramic acid 6-phosphate => N-Acetylmuramate. Reaction R11785. No gene is listed for this step.
Step 3: N-Acetylmuramate => N-Acetylmuramic acid alpha-1-phosphate. N-Acetylmuramate + ATP <=> N-Acetylmuramic acid alpha-1-phosphate + ADP (R11024, EC 2.7.1.221). Catalysed by N-acetylmuramate 1-kinase: G148_0142.
Step 4: N-Acetylmuramic acid alpha-1-phosphate => UDP-N-acetylmuramate. N-Acetylmuramic acid alpha-1-phosphate + UTP <=> UDP-N-acetylmuramate + Diphosphate (R11025, EC 2.7.7.99). Catalysed by N-acetyl-alpha-D-muramate 1-phosphate uridylyltransferase: G148_0265.

[UDP-Glc biosynthesis, Glc => UDP-Glc (module M00549, partly present)]
Step 1: alpha-D-Glucose => alpha-D-Glucose 6-phosphate. ATP + alpha-D-Glucose <=> ADP + alpha-D-Glucose 6-phosphate (R01786, EC 2.7.1.2). Catalysed by glucokinase: G148_2037; glucokinase: G148_0255.
Step 2: alpha-D-Glucose 6-phosphate <=> D-Glucose 1-phosphate. D-Glucose 1-phosphate <=> alpha-D-Glucose 6-phosphate (R00959, EC 5.4.2.2). Catalysed by phosphoglucomutase: G148_0936.
Step 3: D-Glucose 1-phosphate <=> UDP-glucose. Reaction R00289. No gene is listed for this step.

[Further reactions]
UDP-N-acetyl-alpha-D-glucosamine <=> UDP-N-acetyl-D-galactosamine (R00418, EC 5.1.3.7). Catalysed by UDP-N-acetylglucosamine/UDP-N-acetyl-alpha-D-glucosaminouronate 4-epimerase: G148_0865.
N-Acetyl-D-glucosamine => N-Acetyl-alpha-D-glucosamine 1-phosphate. N-Acetyl-D-glucosamine + ATP <=> N-Acetyl-alpha-D-glucosamine 1-phosphate + ADP (R08968, EC 2.7.1.162, 2.7.1.-). Catalysed by N-acetylmuramate 1-kinase: G148_0142.
Chitobiose => N-Acetyl-D-glucosamine. Chitobiose + H2O <=> 2 N-Acetyl-D-glucosamine (R00022, EC 3.2.1.52). Catalysed by beta-N-acetylhexosaminidase: G148_0096.
alpha-D-Glucose 6-phosphate <=> beta-D-Fructose 6-phosphate (R02740, EC 5.3.1.9). Catalysed by glucose-6-phosphate isomerase: G148_0859.
alpha-D-Glucose 6-phosphate <=> D-Fructose 6-phosphate (R13199, EC 5.3.1.9). Catalysed by glucose-6-phosphate isomerase: G148_0859.
D-Glucose 1-phosphate => dTDP-glucose. dTTP + D-Glucose 1-phosphate <=> Diphosphate + dTDP-glucose (R02328, EC 2.7.7.24). Catalysed by glucose-1-phosphate thymidylyltransferase: G148_0104, G148_0883.
UDP-L-arabinose <=> UDP-L-arabinofuranose (R09009, EC 5.4.99.9). Catalysed by UDP-galactopyranose mutase: G148_0116.

[Compounds on the reference map, across all species]
UDP-glucose; D-Glucose; UDP-N-acetyl-alpha-D-glucosamine; UDP-alpha-D-galactose; D-Fructose 6-phosphate; D-Fructose; GDP-mannose; D-Glucose 1-phosphate; N-Acetyl-D-glucosamine; D-Mannose; UDP-glucuronate; D-Xylose; UDP-D-xylose; D-Glucuronate; UDP-N-acetyl-D-galactosamine; D-Arabinose; L-Arabinose; alpha-D-Glucose; D-Mannose 6-phosphate; GDP-L-fucose; D-Glucosamine; D-Galacturonate; D-Glucosamine 6-phosphate; N-Acetyl-D-glucosamine 6-phosphate; GDP-glucose; alpha-D-Galactose 1-phosphate; Chitin; ADP-glucose; CDP-glucose; UDP-D-galacturonate; D-Mannose 1-phosphate; N-Acetyl-D-mannosamine; alpha-D-Glucose 6-phosphate; Pectin; Chitosan; dTDP-glucose; UDP-L-arabinose; GDP-D-mannuronate; alpha-D-Galactose; L-Fucose; UDP-N-acetylmuramate; N-Acetyl-D-galactosamine; UDP-N-acetyl-D-mannosamine; UDP-apiose; Chitobiose; D-Galactosamine; GDP-L-galactose; 1,4-beta-D-Xylan; Arabinan; N-Acetylmuramate; L-Fucose 1-phosphate; UDP-alpha-D-galactofuranose; alpha-D-Xylose 1-phosphate; beta-L-Arabinose 1-phosphate; 1-Phospho-alpha-D-galacturonate; N-Acetyl-D-mannosamine 6-phosphate; N-Acetyl-alpha-D-glucosamine 1-phosphate; UDP-N-acetyl-3-(1-carboxyvinyl)-D-glucosamine; D-Glucuronate 1-phosphate; D-Glucosaminide; alpha-D-Glucosamine 1-phosphate; N-Acetyl-D-galactosamine 6-phosphate; D-Galactosamine 6-phosphate; UDP-6-sulfoquinovose; GDP-L-gulose; alpha-D-Arabinopyranose 1-phosphate; N-Acetylmuramic acid 6-phosphate; GDP-D-arabinopyranose; N-Acetyl-alpha-D-galactosamine 1-phosphate; UDP-L-arabinofuranose; 1,6-Anhydro-N-acetyl-beta-muramate; N-Acetylmuramic acid alpha-1-phosphate; alpha-D-Galactosamine 1-phosphate

[Modules complete in this genome]
UDP-GlcA/GalA biosynthesis, UDP-Glc => UDP-GlcA => UDP-GalA (M00999)
UDP-Galf biosynthesis, UDP-Glc => UDP-Galf (M01004)
GDP-Man biosynthesis, Fru-6P => GDP-Man (M01000)

[Related pathways]
Glycolysis / Gluconeogenesis; Pentose and glucuronate interconversions; Fructose and mannose metabolism; Galactose metabolism; Ascorbate and aldarate metabolism; Starch and sucrose metabolism; Streptomycin biosynthesis; Polyketide sugar unit biosynthesis; Acarbose and validamycin biosynthesis; Lipopolysaccharide biosynthesis; Biosynthesis of various nucleotide sugars; Peptidoglycan biosynthesis
